# Glycine, serine and threonine metabolism - Arsenophonus endosymbiont of Aleurodicus dispersus
KEGG pathway aen00260
Organism: Arsenophonus endosymbiont of Aleurodicus dispersus (Prokaryotes > Bacteria > Enterobacteria > Arsenophonus)
The steps and any description are KEGG's general ones. This genome's genes are matched to them by orthology.
Only part of this genome's gene assignments is listed here.
Class: Metabolism > Amino acid metabolism

Serine is derived from 3-phospho-D-glycerate, an intermediate of glycolysis, and glycine is derived from serine. Threonine is an essential amino acid, which animals cannot synthesize. In bacteria and plants, threonine is derived from aspartate.

## Reactions
  Glycine <=> L-Serine. 5,10-Methylenetetrahydrofolate + Glycine + H2O <=> Tetrahydrofolate + L-Serine (R00945, EC 2.1.2.1). Catalysed by glycine hydroxymethyltransferase: glyA (ARADI_0371).
  3-Phosphonooxypyruvate <=> O-Phospho-L-serine. O-Phospho-L-serine + 2-Oxoglutarate <=> 3-Phosphonooxypyruvate + L-Glutamate (R04173, EC 2.6.1.52). Catalysed by phosphoserine aminotransferase: serC (ARADI_0366).
  Dihydrolipoylprotein => Lipoylprotein. Dihydrolipoylprotein + NAD+ <=> Lipoylprotein + NADH + H+ (R03815, EC 1.8.1.4). Catalysed by dihydrolipoyl dehydrogenase: lpdA (ARADI_0380).
  L-Serine => Phosphatidylserine. CDP-diacylglycerol + L-Serine <=> CMP + Phosphatidylserine (R01800, EC 2.7.8.8). Catalysed by CDP-diacylglycerol---serine O-phosphatidyltransferase: pssA (ARADI_0184).
  2-Phospho-D-glycerate <=> 3-Phospho-D-glycerate (R01518, EC 5.4.2.11). Catalysed by 2,3-bisphosphoglycerate-dependent phosphoglycerate mutase: gpmA (ARADI_0644).
